One subsystem of The Consensus Genome-Scale Metabolic Model of Yeast (cltorrealba/DC_dFBA_Zenteno), a genome-scale metabolic model of Saccharomyces cerevisiae S288C: 15 reactions and 73 genes.

reaction | equation | compartment | EC | gene rule | PMID
ATP synthase | ADP [mitochondrion] + 3 H+ [cytoplasm] + phosphate [mitochondrion] -> ATP [mitochondrion] + 2 H+ [mitochondrion] + H2O [mitochondrion] | several | 3.6.3.14 | ATP8 [Q0080] and ATP6 [Q0085] and OLI1 [Q0130] and ATP1 [YBL099W] and ATP3 [YBR039W] and ATP16 [YDL004W] and ATP5 [YDR298C] and ATP17 [YDR377W] and ATP2 [YJR121W] and ATP7 [YKL016C] and ATP14 [YLR295C] and ATP18 [YML081C-A] and ATP4 [YPL078C] and ATP15 [YPL271W] and TIM11 [YDR322C-A] and ATP20 [YPR020W] and ATP19 [YOL077W-A] | 6223276, 10576729
inorganic diphosphatase | diphosphate + H2O -> H+ + 2 phosphate | cytoplasm | 3.6.1.1 | IPP1 [YBR011C] | 8224193
inorganic diphosphatase | diphosphate + H2O -> H+ + 2 phosphate | mitochondrion | 3.6.1.1 | PPA2 [YMR267W] | 1648084
NADH dehydrogenase, cytosolic/mitochondrial | H+ [cytoplasm] + NADH [cytoplasm] + ubiquinone-6 [mitochondrion] -> NAD [cytoplasm] + ubiquinol-6 [mitochondrion] | several | 1.6.5.9 | NDE2 [YDL085W] or NDE1 [YMR145C] | 9733747
NADH:ubiquinone oxidoreductase | H+ + NADH + ubiquinone-6 -> NAD + ubiquinol-6 | mitochondrion | 1.6.5.9 | NDI1 [YML120C] | -
V-ATPase, Golgi | ATP [cytoplasm] + H+ [cytoplasm] + H2O [cytoplasm] -> ADP [cytoplasm] + 2 H+ [Golgi] + phosphate [cytoplasm] | several | 3.1.-.-, 3.6.3.14 | (YPR170W-B and VMA2 [YBR127C] and VMA1 [YDL185W] and VMA4 [YOR332W] and VMA16 [YHR026W] and VMA3 [YEL027W] and VMA5 [YKL080W] and VMA6 [YLR447C] and VMA8 [YEL051W] and VMA11 [YPL234C] and STV1 [YMR054W] and VMA7 [YGR020C] and VMA13 [YPR036W] and VMA10 [YHR039C-A] and VOA1 [YGR106C] and VMA9 [YCL005W-A]) or (VMA2 [YBR127C] and VMA1 [YDL185W] and VMA4 [YOR332W] and VMA16 [YHR026W] and VMA3 [YEL027W] and VMA5 [YKL080W] and VMA6 [YLR447C] and VMA8 [YEL051W] and VMA11 [YPL234C] and STV1 [YMR054W] and VMA7 [YGR020C] and VMA13 [YPR036W] and VMA10 [YHR039C-A] and VOA1 [YGR106C] and VMA9 [YCL005W-A]) | 11278748, 11836511
V-ATPase, vacuole | ATP [cytoplasm] + H+ [cytoplasm] + H2O [cytoplasm] -> ADP [cytoplasm] + 2 H+ [vacuole] + phosphate [cytoplasm] | several | 3.1.-.-, 3.6.3.14 | (VMA2 [YBR127C] and VMA1 [YDL185W] and VMA3 [YEL027W] and VMA8 [YEL051W] and VMA7 [YGR020C] and VMA16 [YHR026W] and VMA10 [YHR039C-A] and VMA5 [YKL080W] and VMA6 [YLR447C] and VPH1 [YOR270C] and VMA4 [YOR332W] and VMA11 [YPL234C] and VMA13 [YPR036W] and YPR170W-B and VOA1 [YGR106C] and VMA9 [YCL005W-A]) or (VMA2 [YBR127C] and VMA1 [YDL185W] and VMA3 [YEL027W] and VMA8 [YEL051W] and VMA7 [YGR020C] and VMA16 [YHR026W] and VMA10 [YHR039C-A] and VMA5 [YKL080W] and VMA6 [YLR447C] and VPH1 [YOR270C] and VMA4 [YOR332W] and VMA11 [YPL234C] and VMA13 [YPR036W] and VOA1 [YGR106C] and VMA9 [YCL005W-A]) | 11278748, 11836511
polyphosphate polymerase, c | 2 ATP [cytoplasm] + H2O [cytoplasm] -> 2 ADP [cytoplasm] + H+ [cytoplasm] + polyphosphate [vacuole] | several | 2.7.4.1 | VTC4 [YJL012C] | -
polyphosphate phosphohydrolase, v | H2O + polyphosphate <-> H+ + 2 phosphate | vacuole | 3.6.1.10, 3.6.1.11 | PPX1 [YHR201C] or PPN1 [YDR452W] | -
polyphosphate phosphohydrolase, m | H2O + polyphosphate <-> H+ + 2 phosphate | mitochondrion | 3.6.1.10, 3.6.1.11 | PPX1 [YHR201C] or PPN1 [YDR452W] | -
polyphosphate phosphohydrolase, n | H2O + polyphosphate <-> H+ + 2 phosphate | nucleus | 3.6.1.10, 3.6.1.11 | PPX1 [YHR201C] or PPN1 [YDR452W] | -
ferrocytochrome-c:hydrogen-peroxide oxidoreductase | 2 ferrocytochrome c + hydrogen peroxide -> 2 ferricytochrome c + 2 H2O | mitochondrion | 1.11.1.5 | (CYC7 [YEL039C] and CCP1 [YKR066C]) or (CYC1 [YJR048W] and CCP1 [YKR066C]) | -
ubiquinol:ferricytochrome c reductase | 2 ferricytochrome c [mitochondrion] + 1.266 H+ [mitochondrion] + ubiquinol-6 [mitochondrion] -> 2 ferrocytochrome c [mitochondrion] + 2.532 H+ [cytoplasm] + ubiquinone-6 [mitochondrion] | several | 1.10.2.2 | (COB [Q0105] and COR1 [YBL045C] and QCR7 [YDR529C] and RIP1 [YEL024W] and CYC7 [YEL039C] and QCR6 [YFR033C] and QCR9 [YGR183C] and QCR10 [YHR001W-A] and QCR8 [YJL166W] and CYT1 [YOR065W] and QCR2 [YPR191W]) or (COB [Q0105] and COR1 [YBL045C] and QCR7 [YDR529C] and RIP1 [YEL024W] and QCR6 [YFR033C] and QCR9 [YGR183C] and QCR10 [YHR001W-A] and QCR8 [YJL166W] and CYC1 [YJR048W] and CYT1 [YOR065W] and QCR2 [YPR191W]) | -
ferrocytochrome-c:oxygen oxidoreductase | ferrocytochrome c [mitochondrion] + 1.266 H+ [mitochondrion] + 0.25 oxygen [mitochondrion] -> ferricytochrome c [mitochondrion] + 0.633 H+ [cytoplasm] + 0.5 H2O [mitochondrion] | several | 1.9.3.1 | (COX1 [Q0045] and COX2 [Q0250] and COX3 [Q0275] and COX9 [YDL067C] and CYC7 [YEL039C] and COX4 [YGL187C] and COX13 [YGL191W] and COX6 [YHR051W] and COX5B [YIL111W] and COX12 [YLR038C] and COX8 [YLR395C] and COX7 [YMR256C]) or (COX1 [Q0045] and COX2 [Q0250] and COX3 [Q0275] and COX9 [YDL067C] and CYC7 [YEL039C] and COX4 [YGL187C] and COX13 [YGL191W] and COX6 [YHR051W] and COX12 [YLR038C] and COX8 [YLR395C] and COX7 [YMR256C] and COX5A [YNL052W]) or (COX1 [Q0045] and COX2 [Q0250] and COX3 [Q0275] and COX9 [YDL067C] and COX4 [YGL187C] and COX13 [YGL191W] and COX6 [YHR051W] and COX5B [YIL111W] and CYC1 [YJR048W] and COX12 [YLR038C] and COX8 [YLR395C] and COX7 [YMR256C]) or (COX1 [Q0045] and COX2 [Q0250] and COX3 [Q0275] and COX9 [YDL067C] and COX4 [YGL187C] and COX13 [YGL191W] and COX6 [YHR051W] and CYC1 [YJR048W] and COX12 [YLR038C] and COX8 [YLR395C] and COX7 [YMR256C] and COX5A [YNL052W]) or (COX1 [Q0045] and COX2 [Q0250] and COX3 [Q0275] and COX9 [YDL067C] and COX23 [YHR116W] and COX20 [YDR231C] and COX18 [YGR062C] and COX16 [YJL003W] and COX11 [YPL132W] and COX19 [YLL018C-A]) | 21964735
thiosulfate:ferricytochrome-c oxidoreductase | 2 ferricytochrome c [mitochondrion] + 2 thiosulfate [cytoplasm] <-> 2 ferrocytochrome c [mitochondrion] + tetrathionate [cytoplasm] | several | 1.8.2.2 | - | -

Genes: ATP8, ATP6, OLI1, ATP1, ATP3, ATP16, ATP5, ATP17, ATP2, ATP7, ATP14, ATP18, ATP4, ATP15, TIM11, ATP20, ATP19, CYC7, CCP1, CYC1, COX1, COX2, COX3, COX9, COX4, COX13, COX6, COX5B, COX12, COX8, COX7, COX5A, COX23, COX20, COX18, COX16, COX11, COX19, COB, COR1, QCR7, RIP1, QCR6, QCR9, QCR10, QCR8, CYT1, QCR2, IPP1, PPA2, NDE2, NDE1, NDI1, YPR170W-B, VMA2, VMA1, VMA4, VMA16, VMA3, VMA5, VMA6, VMA8, VMA11, STV1, VMA7, VMA13, VMA10, VOA1, VMA9, VPH1, VTC4, PPX1, PPN1

Subsystem: Oxidative phosphorylation